Galactose metabolism in Mycobacterium abscessus 5S 0421
Subsystem of AGORA2 Mycobacterium abscessus 5S 0421, a genome-scale metabolic model of Mycobacterium abscessus 5S 0421, version 2.01. It holds 5 reactions and 7 genes.
Reactions are grouped by the subsystem they have in other AGORA2 strains.

1. UTP-Glucose-1-Phosphate Uridylyltransferase, EC 2.7.7.9
   D-Glucose 1-phosphate + H+ + UTP <-> Diphosphate + UDPglucose  (cytoplasm)
   Genes: HK04_RS23910

2. UDPglucose 4-Epimerase, EC 5.1.3.2
   UDPglucose <-> UDP-D-galactose(2-)  (cytoplasm)
   Genes: HK04_RS22690 or HK04_RS01545 or HK04_RS07930

3. Galactose-1-Phosphate Uridylyltransferase, EC 2.7.7.10, 2.7.7.64
   D-galactopyranose 1-phosphate + H+ + UTP <-> Diphosphate + UDP-D-galactose(2-)  (cytoplasm)
   Genes: HK04_RS05000

4. b-galactosidase, EC 3.2.1.23
   H2O + Lactose -> D-Galactose + D-glucose  (cytoplasm)
   Genes: HK04_RS12650

5. Galactokinase, EC 2.7.1.6
   ATP + D-Galactose -> ADP + D-galactopyranose 1-phosphate + H+  (cytoplasm)
   Genes: HK04_RS04995

Genes: HK04_RS04995, HK04_RS05000, HK04_RS23910, HK04_RS12650, HK04_RS22690, HK04_RS01545, HK04_RS07930